Cardiolipin Biosynthesis CL(18:2(9Z,12Z)/20:3(11Z,14Z,17Z)/14:0/18:2(9Z,12Z)) (SMP0658097)

Organism: Rattus norvegicus
Category: Metabolite Pathway / Metabolic
Propagated by homology from SMP0218120

Description
Cardiolipin (CL) is an important component of the inner mitochondrial membrane where it constitutes about 20% of the total lipid composition. It is essential for the optimal function of numerous enzymes that are involved in mitochondrial energy metabolism (Wikipedia). Cardiolipin biosynthesis occurs mainly in the mitochondria, but there also exists an alternative synthesis route for CDP-diacylglycerol that takes place in the endoplasmic reticulum. This second route may supplement this pathway. All membrane-localized enzymes are coloured dark green in the image. First, dihydroxyacetone phosphate (or glycerone phosphate) from glycolysis is used by the cytosolic enzyme glycerol-3-phosphate dehydrogenase [NAD(+)] to synthesize sn-glycerol 3-phosphate. Second, the mitochondrial outer membrane enzyme glycerol-3-phosphate acyltransferase esterifies an acyl-group to the sn-1 position of sn-glycerol 3-phosphate to form 1-acyl-sn-glycerol 3-phosphate (lysophosphatidic acid or LPA). Third, the enzyme 1-acyl-sn-glycerol-3-phosphate acyltransferase converts LPA into phosphatidic acid (PA or 1,2-diacyl-sn-glycerol 3-phosphate) by esterifying an acyl-group to the sn-2 position of the glycerol backbone. PA is then transferred to the inner mitochondrial membrane to continue cardiolipin synthesis. Fourth, magnesium-dependent phosphatidate cytidylyltransferase catalyzes the conversion of PA into CDP-diacylglycerol. Fifth, CDP-diacylglycerol--glycerol-3-phosphate 3-phosphatidyltransferase synthesizes phosphatidylglycerophosphate (PGP). Sixth, phosphatidylglycerophosphatase and protein-tyrosine phosphatase dephosphorylates PGP to form phosphatidylglycerol (PG). Last, cardiolipin synthase catalyzes the synthesis of cardiolipin by transferring a phosphatidyl group from a second CDP-diacylglycerol to PG. It requires a divalent metal cation cofactor.

References
PMID 15057822, PMID 22673903, PMID 15489334, PMID 15632090